# Galactose metabolism - Vibrio cholerae O1 2012EL-2176
KEGG pathway vcq00052
Organism: Vibrio cholerae O1 2012EL-2176 (Prokaryotes > Bacteria > other Gammaproteobacteria > Vibrio)
Projected from a reference pathway through KEGG orthologs, so not all of it need apply to this organism.
Class: Metabolism > Carbohydrate metabolism

[Galactose degradation, Leloir pathway, galactose => alpha-D-glucose-1P (module M00632, complete in this genome)]
(1) D-Galactose <=> alpha-D-Galactose (R10619, EC 5.1.3.3). Catalysed by aldose 1-epimerase: galM (EN18_11145).
(2) alpha-D-Galactose => alpha-D-Galactose 1-phosphate. ATP + alpha-D-Galactose <=> ADP + alpha-D-Galactose 1-phosphate (R01092, EC 2.7.1.6). Catalysed by galactokinase: EN18_11150.
(3) alpha-D-Galactose 1-phosphate + UDP-glucose <=> UDP-alpha-D-galactose + D-Glucose 1-phosphate. UDP-glucose + alpha-D-Galactose 1-phosphate <=> D-Glucose 1-phosphate + UDP-alpha-D-galactose (R00955, EC 2.7.7.12). Catalysed by UDPglucose--hexose-1-phosphate uridylyltransferase: EN18_11155.
(4) UDP-alpha-D-galactose <=> UDP-glucose. UDP-glucose <=> UDP-alpha-D-galactose (R00291, EC 5.1.3.2). Catalysed by UDP-glucose 4-epimerase: EN18_02220.

[Further reactions]
* D-Tagatose 6-phosphate <=> D-Tagatose 1,6-bisphosphate. D-Tagatose 6-phosphate + ATP <=> D-Tagatose 1,6-bisphosphate + ADP (R03236, EC 2.7.1.11). Catalysed by 6-phosphofructokinase 1: EN18_16445.
* D-Tagatose 6-phosphate <=> D-Tagatose 1,6-bisphosphate. CTP + D-Tagatose 6-phosphate <=> CDP + D-Tagatose 1,6-bisphosphate (R03237, EC 2.7.1.11). Catalysed by 6-phosphofructokinase 1: EN18_16445.
* D-Tagatose 6-phosphate <=> D-Tagatose 1,6-bisphosphate. UTP + D-Tagatose 6-phosphate <=> UDP + D-Tagatose 1,6-bisphosphate (R03238, EC 2.7.1.11). Catalysed by 6-phosphofructokinase 1: EN18_16445.
* D-Tagatose 6-phosphate <=> D-Tagatose 1,6-bisphosphate. ITP + D-Tagatose 6-phosphate <=> IDP + D-Tagatose 1,6-bisphosphate (R03239, EC 2.7.1.11). Catalysed by 6-phosphofructokinase 1: EN18_16445.
* Lactose => alpha-D-Glucose + D-Galactose. Lactose + H2O <=> alpha-D-Glucose + D-Galactose (R01678, EC 3.2.1.23). Catalysed by beta-galactosidase: lacZ (EN18_14750).
* Galactan => D-Galactose. Galactan + H2O <=> D-Galactose + Galactan (R01105, EC 3.2.1.23). Catalysed by beta-galactosidase: lacZ.
* alpha-D-Galactosyl-(1->3)-1D-myo-inositol <=> D-Galactose + myo-Inositol. alpha-D-Galactosyl-(1->3)-1D-myo-inositol + H2O <=> myo-Inositol + D-Galactose (R01194, EC 3.2.1.22). Catalysed by alpha-galactosidase: EN18_11640.
* Raffinose => Sucrose. Raffinose + H2O <=> D-Galactose + Sucrose (R01103, EC 3.2.1.22). Catalysed by alpha-galactosidase: EN18_11640.
* Sucrose => D-Glucose + D-Fructose. Sucrose + H2O <=> D-Fructose + D-Glucose (R00801, EC 3.2.1.26). Catalysed by beta-fructofuranosidase: EN18_01665.
* Raffinose => Melibiose. Raffinose + H2O <=> Melibiose + D-Fructose (R02410, EC 3.2.1.26). Catalysed by beta-fructofuranosidase: EN18_01665.
* Melibiose => D-Galactose + D-Glucose. Melibiose + H2O <=> D-Galactose + D-Glucose (R01101, EC 3.2.1.22). Catalysed by alpha-galactosidase: EN18_11640.
* Stachyose => D-Galactose + Raffinose. Stachyose + H2O <=> Raffinose + D-Galactose (R03634, EC 3.2.1.22). Catalysed by alpha-galactosidase: EN18_11640.
* Stachyose => D-Gal alpha 1->6D-Gal alpha 1->6D-Glucose. Stachyose + H2O <=> D-Gal alpha 1->6D-Gal alpha 1->6D-Glucose + D-Fructose (R03635, EC 3.2.1.26). Catalysed by beta-fructofuranosidase: EN18_01665.
* D-Gal alpha 1->6D-Gal alpha 1->6D-Glucose => Melibiose + D-Galactose. D-Gal alpha 1->6D-Gal alpha 1->6D-Glucose + H2O <=> D-Galactose + Melibiose (R05549, EC 3.2.1.22). Catalysed by alpha-galactosidase: EN18_11640.
* D-Glucose 1-phosphate <=> UDP-glucose. UTP + D-Glucose 1-phosphate <=> Diphosphate + UDP-glucose (R00289, EC 2.7.7.9). Catalysed by UTP--glucose-1-phosphate uridylyltransferase: EN18_18970.
* D-Glucose 1-phosphate <=> alpha-D-Glucose 6-phosphate (R00959, EC 5.4.2.2). Catalysed by phosphoglucomutase: EN18_13570.
* 3-beta-D-Galactosyl-sn-glycerol <=> Glycerol + D-Galactose. 3-beta-D-Galactosyl-sn-glycerol + H2O <=> D-Galactose + Glycerol (R01104, EC 3.2.1.22). Catalysed by alpha-galactosidase: EN18_11640.
* Epimelibiose <=> D-Mannose + D-Galactose. Epimelibiose + H2O <=> D-Mannose + D-Galactose (R01329, EC 3.2.1.22). Catalysed by alpha-galactosidase: EN18_11640.
* Melibiitol <=> D-Sorbitol + D-Galactose. Melibiitol + H2O <=> D-Sorbitol + D-Galactose (R02926, EC 3.2.1.22). Catalysed by alpha-galactosidase: EN18_11640.

[Modules complete in this genome]
* Galactose degradation, Leloir pathway, galactose => alpha-D-glucose-1P (M00632)
* UDP-Gal biosynthesis, Gal => UDP-Gal (M00554)
